Anaplerotic Reactions in Escherichia coli str. K-12 substr. MG1655
Subsystem of ReBMGlcn (HelgeMonsson/MasterThesis), a genome-scale metabolic model of Escherichia coli str. K-12 substr. MG1655. It holds 8 reactions and 10 genes.
The model file names no subsystems; reactions are grouped by the subsystem or pathway that their identifiers have in BiGG, VMH, KEGG or MetaCyc, so a group may be only a fragment of its pathway.

- Isocitrate => Glyoxylate + Succinate in the cytosol. Isocitrate lyase (EC 4.1.3.1), encoded by aceA.
- Acetyl-CoA + Glyoxylate + H2O => CoA + H+ + L-Malate in the cytosol. Malate synthase (EC 2.3.3.9), encoded by aceB or glcB.
- L-Malate + NAD+ => CO2 + NADH + Pyruvate in the cytosol. Malic enzyme (NAD) (EC 1.1.1.38, 1.1.1.39), encoded by maeA.
- L-Malate + NADP+ => CO2 + NADPH + Pyruvate in the cytosol. Malic enzyme (NADP) (EC 1.1.1.40), encoded by maeB.
- H2O + Diphosphate => H+ + 2 Phosphate in the cytosol. Inorganic diphosphatase (EC 3.6.1.1), encoded by umpG or ppx or ppa.
- H2O + Inorganic triphosphate => H+ + Phosphate + Diphosphate in the cytosol. Inorganic triphosphatase (EC 3.6.1.25), encoded by ppx or umpG.
- CO2 + H2O + Phosphoenolpyruvate => H+ + Oxaloacetate + Phosphate in the cytosol. Phosphoenolpyruvate carboxylase (EC 4.1.1.31), encoded by ppc.
- ATP + Oxaloacetate => ADP + CO2 + Phosphoenolpyruvate in the cytosol. Phosphoenolpyruvate carboxykinase (EC 4.1.1.49), encoded by pck.